Biosynthesis of amino acids - Wolbachia endosymbiont of Ostrinia scapulalis
KEGG pathway wek01230
Organism: Wolbachia endosymbiont of Ostrinia scapulalis (Prokaryotes > Bacteria > Alphaproteobacteria > Wolbachia)
Projected from a reference pathway through KEGG orthologs, so not all of it need apply to this organism.
Class: Pathway map

Citrate cycle, first carbon oxidation, oxaloacetate => 2-oxoglutarate (module M00010, complete in this genome)
Step 1: Oxaloacetate + Acetyl-CoA => Citrate. Citrate + CoA <=> Acetyl-CoA + H2O + Oxaloacetate (R00351, EC 2.3.3.1). Catalysed by citrate synthase: M1L26_000836.
Step 2: Citrate => Isocitrate. Citrate <=> cis-Aconitate + H2O (R01325, EC 4.2.1.3). Catalysed by aconitate hydratase A / 2-methylisocitrate dehydratase: acnA (M1L26_000271). Then: Isocitrate <=> cis-Aconitate + H2O (R01900, EC 4.2.1.3). Catalysed by aconitate hydratase A / 2-methylisocitrate dehydratase: acnA. Alternatively: Citrate <=> Isocitrate (R01324, EC 4.2.1.3). Catalysed by aconitate hydratase A / 2-methylisocitrate dehydratase: acnA.
Step 3: Isocitrate => 2-Oxoglutarate. Isocitrate + NADP+ <=> Oxalosuccinate + NADPH + H+ (R01899, EC 1.1.1.42). Catalysed by isocitrate dehydrogenase: icd (M1L26_001002). Then: Oxalosuccinate <=> 2-Oxoglutarate + CO2 (R00268, EC 1.1.1.42). Catalysed by isocitrate dehydrogenase: icd. Alternatively: Isocitrate + NADP+ <=> 2-Oxoglutarate + CO2 + NADPH + H+ (R00267, EC 1.1.1.42). Catalysed by isocitrate dehydrogenase: icd.

Lysine biosynthesis, succinyl-DAP pathway, aspartate => lysine (module M00016, partly present)
Step 1: L-Aspartate => 4-Phospho-L-aspartate. ATP + L-Aspartate <=> ADP + 4-Phospho-L-aspartate (R00480, EC 2.7.2.4). Catalysed by aspartate kinase: M1L26_000072.
Step 2: 4-Phospho-L-aspartate => L-Aspartate 4-semialdehyde. L-Aspartate 4-semialdehyde + Orthophosphate + NADP+ <=> 4-Phospho-L-aspartate + NADPH + H+ (R02291, EC 1.2.1.11). Catalysed by aspartate-semialdehyde dehydrogenase: M1L26_001062.
Step 3: L-Aspartate 4-semialdehyde => (2S,4S)-4-Hydroxy-2,3,4,5-tetrahydrodipicolinate. L-Aspartate 4-semialdehyde + Pyruvate <=> (2S,4S)-4-Hydroxy-2,3,4,5-tetrahydrodipicolinate + H2O (R10147, EC 4.3.3.7). Catalysed by 4-hydroxy-tetrahydrodipicolinate synthase: dapA (M1L26_000026).
Step 4: (2S,4S)-4-Hydroxy-2,3,4,5-tetrahydrodipicolinate => 2,3,4,5-Tetrahydrodipicolinate. 2,3,4,5-Tetrahydrodipicolinate + NAD+ + H2O <=> (2S,4S)-4-Hydroxy-2,3,4,5-tetrahydrodipicolinate + NADH + H+ (R04198, EC 1.17.1.8). Catalysed by 4-hydroxy-tetrahydrodipicolinate reductase: dapB (M1L26_000665). Alternatively: 2,3,4,5-Tetrahydrodipicolinate + NADP+ + H2O <=> (2S,4S)-4-Hydroxy-2,3,4,5-tetrahydrodipicolinate + NADPH + H+ (R04199, EC 1.17.1.8). Catalysed by 4-hydroxy-tetrahydrodipicolinate reductase: dapB.
Step 5: 2,3,4,5-Tetrahydrodipicolinate => N-Succinyl-2-L-amino-6-oxoheptanedioate. Succinyl-CoA + 2,3,4,5-Tetrahydrodipicolinate + H2O <=> CoA + N-Succinyl-2-L-amino-6-oxoheptanedioate (R04365, EC 2.3.1.117). Catalysed by 2,3,4,5-tetrahydropyridine-2,6-dicarboxylate N-succinyltransferase: dapD (M1L26_000983).
Step 6: N-Succinyl-2-L-amino-6-oxoheptanedioate => N-Succinyl-LL-2,6-diaminoheptanedioate. N-Succinyl-LL-2,6-diaminoheptanedioate + 2-Oxoglutarate <=> N-Succinyl-2-L-amino-6-oxoheptanedioate + L-Glutamate (R04475, EC 2.6.1.17). Catalysed by acetylornithine/N-succinyldiaminopimelate aminotransferase: M1L26_001089, M1L26_001123.
Step 7: N-Succinyl-LL-2,6-diaminoheptanedioate => LL-2,6-Diaminoheptanedioate. N-Succinyl-LL-2,6-diaminoheptanedioate + H2O <=> Succinate + LL-2,6-Diaminoheptanedioate (R02734, EC 3.5.1.18). Catalysed by succinyl-diaminopimelate desuccinylase: dapE (M1L26_000891).
Step 8: LL-2,6-Diaminoheptanedioate <=> meso-2,6-Diaminoheptanedioate (R02735, EC 5.1.1.7). Catalysed by diaminopimelate epimerase: dapF (M1L26_000957).
Step 9: meso-2,6-Diaminoheptanedioate => L-Lysine. Reaction R00451. No gene is listed for this step.

Glycolysis, core module involving three-carbon compounds (module M00002, partly present)
Step 1: Glycerone phosphate <=> D-Glyceraldehyde 3-phosphate. D-Glyceraldehyde 3-phosphate <=> Glycerone phosphate (R01015, EC 5.3.1.1). Catalysed by triosephosphate isomerase (TIM): M1L26_000991.
Step 2: D-Glyceraldehyde 3-phosphate <=> 3-Phospho-D-glyceroyl phosphate. D-Glyceraldehyde 3-phosphate + Orthophosphate + NAD+ <=> 3-Phospho-D-glyceroyl phosphate + NADH + H+ (R01061, EC 1.2.1.12). Catalysed by glyceraldehyde 3-phosphate dehydrogenase (phosphorylating): gap (M1L26_000516).
Step 3: 3-Phospho-D-glyceroyl phosphate <=> 3-Phospho-D-glycerate. ATP + 3-Phospho-D-glycerate <=> ADP + 3-Phospho-D-glyceroyl phosphate (R01512, EC 2.7.2.3). Catalysed by phosphoglycerate kinase: M1L26_000007.
Step 4: 3-Phospho-D-glycerate <=> 2-Phospho-D-glycerate. 2-Phospho-D-glycerate <=> 3-Phospho-D-glycerate (R01518, EC 5.4.2.12). Catalysed by 2,3-bisphosphoglycerate-independent phosphoglycerate mutase: gpmI (M1L26_000970).
Step 5: 2-Phospho-D-glycerate <=> Phosphoenolpyruvate. 2-Phospho-D-glycerate <=> Phosphoenolpyruvate + H2O (R00658, EC 4.2.1.11). Catalysed by enolase 1/2/3: eno (M1L26_000569).
Step 6: Phosphoenolpyruvate => Pyruvate. Reaction R00200. No gene is listed for this step.

Pentose phosphate pathway, non-oxidative phase, fructose-6P => ribose-5P (module M00007, partly present)
Step 1: D-Fructose 6-phosphate + D-Glyceraldehyde 3-phosphate <=> D-Erythrose 4-phosphate + D-Xylulose 5-phosphate (R01067, EC 2.2.1.1). Catalysed by transketolase: tkt (M1L26_000592).
Step 2: D-Erythrose 4-phosphate + D-Fructose 6-phosphate <=> Sedoheptulose 7-phosphate + D-Glyceraldehyde 3-phosphate. Sedoheptulose 7-phosphate + D-Glyceraldehyde 3-phosphate <=> D-Erythrose 4-phosphate + D-Fructose 6-phosphate (R08575, EC 2.2.1.2). Catalysed by transaldolase: fsa (M1L26_000337).
Step 3: Sedoheptulose 7-phosphate + D-Glyceraldehyde 3-phosphate <=> D-Ribose 5-phosphate + D-Xylulose 5-phosphate (R01641, EC 2.2.1.1). Catalysed by transketolase: tkt.
Step 4: D-Xylulose 5-phosphate <=> D-Ribulose 5-phosphate. D-Ribulose 5-phosphate <=> D-Xylulose 5-phosphate (R01529, EC 5.1.3.1). Catalysed by ribulose-phosphate 3-epimerase: M1L26_000010.
Step 5: D-Ribulose 5-phosphate <=> D-Ribose 5-phosphate. Reaction R01056. No gene is listed for this step.

Further reactions
  L-Cystathionine => L-Homocysteine. L-Cystathionine + H2O <=> L-Homocysteine + Ammonia + Pyruvate (R01286, EC 4.4.1.13). Catalysed by cysteine-S-conjugate beta-lyase: metC (M1L26_000500).
  N-Acetyl-L-glutamate => N-Acetyl-L-glutamate 5-phosphate. ATP + N-Acetyl-L-glutamate <=> ADP + N-Acetyl-L-glutamate 5-phosphate (R02649, EC 2.7.2.8). Catalysed by acetylglutamate kinase: argB (M1L26_000463).
  N-Acetyl-L-glutamate 5-semialdehyde => N-Acetylornithine. N-Acetylornithine + 2-Oxoglutarate <=> N-Acetyl-L-glutamate 5-semialdehyde + L-Glutamate (R02283, EC 2.6.1.11). Catalysed by acetylornithine/N-succinyldiaminopimelate aminotransferase: M1L26_001089, M1L26_001123.
  L-Methionine => S-Adenosyl-L-methionine. Orthophosphate + Diphosphate + S-Adenosyl-L-methionine <=> ATP + L-Methionine + H2O (R00177, EC 2.5.1.6). Catalysed by S-adenosylmethionine synthetase: metK (M1L26_000320).
  D-Fructose 1,6-bisphosphate <=> D-Glyceraldehyde 3-phosphate. D-Fructose 1,6-bisphosphate <=> Glycerone phosphate + D-Glyceraldehyde 3-phosphate (R01068, EC 4.1.2.13). Catalysed by fructose-bisphosphate aldolase, class I: M1L26_000263.
  Phenylpyruvate => L-Phenylalanine. L-Phenylalanine + 2-Oxoglutarate <=> Phenylpyruvate + L-Glutamate (R00694, EC 2.6.1.1). Catalysed by aspartate aminotransferase: M1L26_000002.
  3-(4-Hydroxyphenyl)pyruvate => L-Tyrosine. L-Tyrosine + 2-Oxoglutarate <=> 3-(4-Hydroxyphenyl)pyruvate + L-Glutamate (R00734, EC 2.6.1.1). Catalysed by aspartate aminotransferase: M1L26_000002.
  D-Ribose 5-phosphate => 5-Phospho-alpha-D-ribose 1-diphosphate. ATP + D-Ribose 5-phosphate <=> AMP + 5-Phospho-alpha-D-ribose 1-diphosphate (R01049, EC 2.7.6.1). Catalysed by ribose-phosphate pyrophosphokinase: M1L26_000588.
  L-Aspartate <=> Oxaloacetate. L-Aspartate + 2-Oxoglutarate <=> Oxaloacetate + L-Glutamate (R00355, EC 2.6.1.1). Catalysed by aspartate aminotransferase: M1L26_000002.
  L-Glutamate => L-Glutamine. ATP + L-Glutamate + Ammonia <=> ADP + Orthophosphate + L-Glutamine (R00253, EC 6.3.1.2). Catalysed by glutamine synthetase: M1L26_000688.
  L-Threonine <=> Glycine. L-Threonine <=> Glycine + Acetaldehyde (R00751, EC 4.1.2.48). Catalysed by threonine aldolase: M1L26_000211, M1L26_000212.
  Glycine <=> L-Serine. 5,10-Methylenetetrahydrofolate + Glycine + H2O <=> Tetrahydrofolate + L-Serine (R00945, EC 2.1.2.1). Catalysed by glycine hydroxymethyltransferase: M1L26_000006.

Modules complete in this genome
  Citrate cycle, first carbon oxidation, oxaloacetate => 2-oxoglutarate (M00010)
  PRPP biosynthesis, ribose-5P => PRPP (M00005)
